iFF708 (TelmaAfonso/DeYeast): Starch and sucrose metabolism
Organism: Saccharomyces cerevisiae S288C
7 reactions and 7 genes.

1. 1,3-beta-D-glucan-UDP glucosyltransferase, EC 2.4.1.34
   UDP-glucose_C15H24N2O17P2 => UDP_C9H14N2O12P2 + 1,3-beta-D-glucan  (cytosol)
   Genes: FKS1 [YLR342W]

2. Glucan 1,3-beta-glucosidase, EC 3.2.1.58
   1,3-beta-D-glucan => alpha-D-glucose_C6H12O6  (cytosol)
   Genes: BGL2 [YGR282C]

3. Glucan 1,3-beta-glucosidase, EC 3.2.1.58
   1,3-beta-D-glucan => alpha-D-glucose_C6H12O6  (cytosol)
   Genes: SPR1 [YOR190W]

4. Glucan 1,3-beta-glucosidase 2, EC 3.2.1.58
   1,3-beta-D-glucan => alpha-D-glucose_C6H12O6  (cytosol)
   Genes: EXG2 [YDR261C]

5. Glucan 1,3-beta-glucosidase I/II, EC 3.2.1.58
   1,3-beta-D-glucan => alpha-D-glucose_C6H12O6  (cytosol)
   Genes: EXG1 [YLR300W]

6. 1,3-beta-glucan synthase component FKS3, EC 2.4.1.34
   UDP-glucose_C15H24N2O17P2 => UDP_C9H14N2O12P2 + 1,3-beta-D-glucan  (cytosol)
   Genes: FKS3 [YMR306W]

7. 1,3-beta-glucan synthase component GSC2, EC 2.4.1.34
   UDP-glucose_C15H24N2O17P2 => UDP_C9H14N2O12P2 + 1,3-beta-D-glucan  (cytosol)
   Genes: GSC2 [YGR032W]

Genes: BGL2, FKS1, FKS3, GSC2, SPR1, EXG2, EXG1